Reactions with no subsystem in Moraxella catarrhalis BBH18
Subsystem of 1236608.7 (emmamglass/PATHGENN), a genome-scale metabolic model of Moraxella catarrhalis BBH18. It holds 90 reactions and 78 genes.
Identifiers like gem:GM21_2851 are KEGG genes, often of other species, which seem to stand in for this genome's matching genes.

1. Plastoquinol:oxidized-plastocyanin oxidoreductase, EC 1.10.9.1
   Plastoquinol-9 + 2 Oxidized plastocyanin ⇌ Plastoquinone A + 2 Reduced plastocyanin + 2 H+  (cytosol)
   Genes: gem:GM21_2851

2. Plastoquinol:oxidized-plastocyanin oxidoreductase, EC 1.10.9.1
   Plastoquinol-1 + 2 Oxidized plastocyanin ⇌ Plastoquinone-1 + 2 H+ + 2 Reduced plastocyanin  (cytosol)
   Genes: gem:GM21_2851

3. tRNA-guanine:queuine tRNA-ribosyltransferase, EC 2.4.2.29
   Base Q + tRNA guanine ⇌ tRNA queuine + Guanine  (cytosol)
   Genes: psf:PSE_3210 or mct:MCR_1291

4. ATP:N-acetyl-D-glucosamine 1-phosphotransferase, EC 2.7.1.162
   N-Acetyl-beta-D-glucosamine + ATP ⇌ 2-acetamido-2-deoxy-1-O-phosphonato-alpha-D-glucopyranose + ADP + H+  (cytosol)
   Genes: same:SAMCFNEI73_Ch0038 or mbas:ALGA_0544 or mct:MCR_1111

5. ATP:adenylylsulfate 3'-phosphotransferase, EC 2.7.1.25
   Adenylylselenate + ATP ⇌ 3'-Phosphoadenylylselenate + ADP + H+  (cytosol)
   Genes: rbs:RHODOSMS8_02759 or nja:NSJP_1464 or rpe:RPE_1761 or sno:Snov_3279

6. (FeFe)-hydrogenase, EC 1.12.7.2, 1.12.99.-
   2 Reducedferredoxin + 2 H+ ⇌ 2 Oxidizedferredoxin + H2  (cytosol)
   Genes: atm:ANT_22050 or emi:Emin_1130

7. Reduced-Riboflavin:Nad+ Oxidoreductase, EC 1.5.1.30, 1.5.1.41
   Riboflavin + NADH + 2 H+ ⇌ Reduced riboflavin + NAD  (cytosol)
   Genes: lje:BUE77_07800

8. Fadh2:Nad+ Oxidoreductase, EC 1.5.1.37
   FAD + NADH + H+ ⇌ FADH2 + NAD  (cytosol)
   Genes: lje:BUE77_07800

9. Methanol Hydrogen Peroxide Oxidoreductase, EC 1.11.1.21, 1.11.1.6, 1.11.1.7
   H2O2 + Methanol → Formaldehyde + 2 H2O  (cytosol)
   Genes: mct:MCR_1464

10. [enzyme]-S-sulfanylcysteine:tRNA-uridine sulfurtransferase(ATP-hydrolysing), EC 2.8.1.4
   tRNA uridine + C15812 + ATP ⇌ tRNA containing s2U + C15811 + PPi + AMP  (cytosol)
   Genes: mct:MCR_0596 or fph:Fphi_1863 or rrd:RradSPS_1358

11. (5-L-Glutamyl)-Peptide:Se-Methylselenocysteine 5-Glutamyltransferase, EC 2.3.2.2
   Se-Methylselenocysteine + (5-L-Glutamyl)-peptide ⇌ 5-L-Glutamyl-Se-methylselenocysteine + Peptide  (cytosol)
   Genes: nmd:NMBG2136_1006 or ngk:NGK_0941 or nmw:NMAA_0824

12. gamma-glutamyltranspeptidase family protein, EC 2.3.2.2
   Leukotriene C4 + H2O ⇌ LTD4 + 2-Aminoglutaric acid  (cytosol)
   Genes: nmd:NMBG2136_1006 or ngk:NGK_0941 or nmw:NMAA_0824

13. Gamma Glutamyl Beta Aminopropiononitrile Amidohydrolase
   2-Aminoglutaric acid + H+ + L-3-Cyanoalanine → gamma-Glutamyl-3-aminopropiononitrile + H2O + CO2  (cytosol)
   Genes: nmd:NMBG2136_1006 or ngk:NGK_0941 or nmw:NMAA_0824

14. (S)-2-Acetolactate pyruvate-lyase (carboxylating), EC 2.2.1.6
   2-Hydroxyethyl-ThPP + Pyruvate ⇌ (2S)-2-hydroxy-2-methyl-3-oxobutanoate + TPP  (cytosol)
   Genes: rub:GBA63_11955 or mct:MCR_1548 or mct:MCR_1547

15. (S)-2-Aceto-2-hydroxybutanoate pyruvate-lyase (carboxylating), EC 2.2.1.6
   2-Oxobutyrate + 2-Hydroxyethyl-ThPP ⇌ 2-Aceto-2-hydroxybutanoate + TPP  (cytosol)
   Genes: rub:GBA63_11955 or mct:MCR_1548 or mct:MCR_1547

16. 2-Acetolactate pyruvate-lyase (carboxylating), EC 2.2.1.6
   Pyruvate + 2-Hydroxyethyl-ThPP ⇌ TPP + ALCTT  (cytosol)
   Genes: rub:GBA63_11955 or mct:MCR_1548 or mct:MCR_1547

17. Pled, EC 2.7.7.65
   2 GTP ⇌ cdiGMP + 2 PPi + 2 H+  (cytosol)
   Genes: aak:AA2016_3863 or dea:FPZ08_05850 or rpod:E0E05_07375 or hyt:HXX25_05805 or gba:J421_2715

18. 3'(2'),5'-BISPHOSPHATE-NUCLEOTIDASE-RXN, EC 3.1.3.7
   Adenosine 3-5-bisphosphate + H2O → Phosphate + AMP  (cytosol)
   Genes: dal:Dalk_2742 or mct:MCR_0309

19. tRNA containing 5-carboxymethylaminomethyl-2-thiouridine:oxygenoxidoreductase, EC 1.5.3.-
   tRNA containing cnm5s2U + H2O + O2 ⇌ Glyoxalate + tRNA containing 5-aminomethyl-2-thiouridine + H2O2  (cytosol)
   Genes: mct:MCR_0874

20. S-adenosyl-L-methionine:tRNA 5-methylaminomethyl-2-thiouridinemethyltransferase, EC 2.1.1.61
   tRNA containing 5-aminomethyl-2-thiouridine + S-Adenosyl-L-methionine ⇌ tRNA containing 5-methylaminomethyl-2-thiouridylate + S-Adenosyl-homocysteine + H+  (cytosol)
   Genes: mct:MCR_0874

21. precorrin-6Y C5,15-methyltransferase (decarboxylating), EC 2.1.1.132
   Cobalt-precorrin 6B + 2 S-Adenosyl-L-methionine ⇌ Cobalt-precorrin 8 + CO2 + 2 S-Adenosyl-homocysteine + H+  (cytosol)
   Genes: ceo:ETSB_0608

22. Monocarboxylic acid amide amidohydrolase, EC 3.5.1.4
   Monocarboxylic acid amide + H2O ⇌ Carboxylic acid + NH3  (cytosol)
   Genes: lagg:B0E33_10030 or vei:Veis_0353

23. N-Acetylmuramoyl-Ala amidohydrolase, EC 3.5.1.28
   N-Acetylmuramoyl-Ala + H2O ⇌ N-Acetyl-D-muramoate + L-Alanine  (cytosol)
   Genes: ymo:HRD69_07740 or vbr:A6E01_11895 or pth:PTH_2853 or spdr:G6053_23675

24. Protein biosynthesis
   0.5 L-Alanine + 0.25 L-Arginine + 0.5 L-Asparagine + 0.5 L-Aspartate + 0.05 L-Cysteine + 0.25 L-Glutamine + 0.5 L-Glutamate + 0.5 Glycine + 0.05 L-Histidine + 0.5 L-Isoleucine + 0.5 L-Leucine + 0.5 L-Lysine + 0.25 L-Methionine + 0.5 L-Phenylalanine + 0.25 L-Proline + 0.5 L-Serine + 0.5 L-Threonine + 0.05 L-Tryptophan + 0.25 L-Tyrosine + 0.5 L-Valine + H2O + 20 ATP → Protein biosynthesis + 20 ADP + 20 Phosphate  (cytosol)

25. Biomass Reaction
   0.4 Protein biosynthesis + 0.15 RNA transcription + 0.05 DNA replication + 0.05 Lipid + 0.2 Cofactor Pool + 20 H2O + 20 ATP → Biomass + 20 ADP + 20 Phosphate  (cytosol)

26. Hydrogen Sulfide Nadp Oxidoreductase
   H2S + 3 H2O + NADP ⇌ NADPH + 5 H+ + Sulfite  (cytosol)
   Genes: bmyc:DJ92_1849 or mct:MCR_1130

27. O3-Acetyl-L-serine acetate-lyase (adding hydrogen sulfide), EC 2.5.1.47, 2.5.1.49
   H2S2O3 + O-Acetyl-L-serine + trdrd ⇌ Acetate + H+ + Sulfite + L-Cysteine + trdox  (cytosol)
   Genes: pfla:Pflav_073950 or mct:MCR_1839

28. Citrate Oxaloacetate-Lyase (Forming Acetate From The Pro-S Carboxymethyl Group Of Citrate), EC 4.1.3.6
   Citrate ⇌ Acetate + Oxaloacetate  (cytosol)
   Genes: mct:MCR_0407

29. thiazole phosphate synthesis
   ATP + L-Tyrosine + L-Cysteine + 1-deoxy-D-xylulose5-phosphate → 4-Hydroxy-benzylalcohol + H2O + CO2 + PPi + AMP + L-Alanine + 2 H+ + 4-Methyl-5--2-phosphoethyl-thiazole  (cytosol)

30. 4-hydroxy-benzyl-alcohol dehydrogenase
   NAD + 4-Hydroxy-benzylalcohol → NADH + H+ + p-Hydroxybenzaldehyde  (cytosol)

31. 4a-hydroxytetrahydrobiopterin hydro-lyase, EC 4.2.1.96
   4a-Hydroxytetrahydrobiopterin ⇌ Dihydrobiopterin + H2O  (cytosol)
   Genes: mct:MCR_1677

32. Udp Glucose Nad 6 Oxidoreductase
   H2O + NAD + UDP-glucose → NADH + 4 H+ + UDPglucuronate  (cytosol)
   Genes: mct:MCR_1807

33. Atp:L-Selenomethione S-Adenosyltransferase, EC 2.5.1.6
   Selenomethionine + H2O + ATP ⇌ Se-Adenosylselenomethionine + Phosphate + PPi + H+  (cytosol)
   Genes: mct:MCR_0654

34. Histidinol dehydrogenase, EC 1.1.1.23
   H2O + 2 NAD + L-Histidinol ⇌ 2 NADH + 3 H+ + L-Histidine  (cytosol)
   Genes: mct:MCR_1746

35. Dihydrolipoamide Dehydrogenase, EC 1.8.1.4
   NAD + Dihydrolipoamide ⇌ NADH + H+ + Lipoamide  (cytosol)
   Genes: lte:JMUB4039_0651 or mct:MCR_0073

36. 3-Methyl-2-Oxobutanoate:Lipoamide Oxidoreductase(Decarboxylating And Acceptor-2-Methylpropanoylating), EC 1.2.4.4
   Lipoamide + H+ + 3-Methyl-2-oxobutanoate → S-(2-Methylpropionyl)-dihydrolipoamide + CO2  (cytosol)
   Genes: vbs:EGM51_15505

37. 2-oxoisovalerate dehydrogenase, putative / 3-methyl-2-oxobutanoate dehydrogenase, putative / branched-chain alpha-keto acid dehydrogenase E1 alpha subunit, putative, EC 1.2.4.4
   2-Oxo-3-methylvalerate + H+ + Lipoamide ⇌ S-(2-Methylbutanoyl)-dihydrolipoamide + CO2  (cytosol)
   Genes: vbs:EGM51_15505

38. PYRUVATEDECARB-RXN, EC 1.2.4.1
   Pyruvate + H+ + Lipoamide → CO2 + S-Acetyldihydrolipoamide  (cytosol)
   Genes: mct:MCR_0892

39. NADH:(quinone-acceptor) oxidoreductase, EC 1.6.5.2
   Vitamin K + NADH + H+ ⇌ Reduced Vitamin K + NAD  (cytosol)
   Genes: mct:MCR_1497 or dat:HRM2_16600

40. dTDPglucose 4-epimerase, EC 5.1.3.2
   dTDPglucose ⇌ dTDP-galactose  (cytosol)
   Genes: mct:MCR_1799

41. CTP:tRNA cytidylyltransferase, EC 2.7.7.72
   tRNA with a 3' cytidine + CTP ⇌ tRNA with a 3' CC + PPi + H+  (cytosol)
   Genes: mct:MCR_0454 or tpz:Tph_c09560

42. ATP:tRNA adenylyltransferase, EC 2.7.7.72
   tRNA with a 3' CC + ATP ⇌ tRNA with a 3' CCA end + PPi + H+  (cytosol)
   Genes: mct:MCR_0454 or tpz:Tph_c09560

43. Nicotinate Nucleotide Pyrophosphate Phosphoribosyltransferase Carboxylating
   H+ + 5 PRPP + 3 Quinolinate → 13 CO + 6 PPi + 3 Nicotinate ribonucleotide  (cytosol)
   Genes: mct:MCR_0791

44. Aconitate Hydratase, Glyoxysome, EC 4.2.1.3
   Citrate ⇌ Isocitrate  (cytosol)
   Genes: hyf:DTO96_101282 or mct:MCR_0394

45. glutathione-disulfide reductase, EC 1.8.1.7
   NADH + H+ + Oxidized glutathione ⇌ NAD + 2 GSH  (cytosol)
   Genes: llm:llmg_2331 or mct:MCR_0260

46. 2-Propyn-1-al:NAD+ oxidoreductase, EC 1.2.1.3
   2-Propyn-1-al + H2O + NAD ⇌ Propynoate + NADH + 2 H+  (cytosol)
   Genes: sld:T261_0279

47. 3alpha,7alpha-Dihydroxy-5beta-cholestan-26-al:NAD+ oxidoreductase, EC 1.2.1.3
   3alpha,7alpha-Dihydroxy-5beta-cholestan-26-al + H2O + NAD ⇌ 3alpha,7alpha-Dihydroxy-5beta-cholestanate + NADH + 2 H+  (cytosol)
   Genes: sld:T261_0279

48. 1.3.1.10-RXN, EC 1.3.1.104, 1.3.1.39
   Acyl-[acyl-carrier protein] + NADP ⇌ trans-2,3-Dehydroacyl-[acyl-carrier protein] + NADPH + H+  (cytosol)
   Genes: mct:MCR_1078

49. Se-Adenosylselenohomocysteine hydrolase, EC 3.3.1.1
   Se-Adenosylselenohomocysteine + H2O ⇌ Selenohomocysteine + Adenosine  (cytosol)
   Genes: mct:MCR_0687

50. Protein N6 Octanoyl Lysine Sulfur Sulfurtransferase
   S-Adenosyl-L-methionine + 2 S + Protein N6-(octanoyl)lysine ⇌ Protein N6-(lipoyl)lysine + L-Methionine + H+ + 5'-Deoxyadenosine  (cytosol)
   Genes: mct:MCR_0323

51. Fructokinase, EC 2.7.1.1, 2.7.1.4
   ATP + D-Fructose ⇌ ADP + H+ + D-fructose-6-phosphate  (cytosol)
   Genes: bme:BMEI1779

52. 4-(phosphonooxy)threonine:NAD oxidoreductase, EC 1.1.1.262
   NAD + 4-(Phosphonooxy)-threonine → NADH + CO2 + 3-Amino-2-oxopropyl phosphate  (cytosol)
   Genes: mct:MCR_1033

53. Sodium Pump, EC 3.6.3.9, 7.2.2.l
   H2O [extracellular] + 2 K+ [extracellular] + 3 Na+ [extracellular] + ATP [cytosol] → 2 K+ [cytosol] + 3 Na+ [cytosol] + ADP [cytosol] + Phosphate [cytosol] + H+ [cytosol]

54. Cofactor Pool
   0.005 Nicotinamide + 0.005 Mn2+ + 0.005 Ca2+ + 0.005 BIOT + 0.005 PAN + 0.005 Pyridoxol + 0.005 Folate + 0.005 ABEE + 0.005 Riboflavin + 0.005 Thiamin + 0.005 Co2+ + 0.005 Mg + 0.005 Na+ + 0.005 Fe2+ + 0.005 K+ + 0.005 Cl- + 0.005 Acetyl-CoA + 0.0005 CoA + 0.0005 FAD + 0.005 NAD + 0.005 NADH + 0.005 NADP + 0.005 NADPH + 0.005 ATP + 0.005 ADP + 0.5 Phosphate + 0.005 PPi + 0.005 GTP + 0.005 GDP → Cofactor Pool  (cytosol)

55. L-Aspartate:ammonia ligase (ADP-forming), EC 6.3.1.4
   ATP + NH3 + L-Aspartate → L-Asparagine + ADP + Phosphate + H+  (cytosol)

56. nicotinamide riboside kinase
   D-Ribose + ATP + Nicotinamide → H2O + ADP + Nicotinamide ribonucleotide  (cytosol)

57. 4-Hydroxybenzoate 3-Monooxygenase [Nad(P)H], EC 1.14.13.33
   O2 + H+ + 4-Hydroxybenzoate + NADH-P-OR-NOP → Protocatechuate + H2O + NAD(P)+  (cytosol)

58. Glycerol-3-Phosphate: Acyl-Coa Acyltransferase (16:0), EC 2.3.1.15
   H+ + Glycerol-3-phosphate + Palmitoyl-CoA → 1-hexadecanoyl-sn-glycerol 3-phosphate + CoA  (cytosol)

59. palmitoyl-1-acylglycerol-3-phosphate O-acyltransferase, EC 2.3.1.51
   Palmitoyl-CoA + 1-hexadecanoyl-sn-glycerol 3-phosphate → CoA + 1,2-dihexadecanoyl-sn-glycerol 3-phosphate  (cytosol)

60. Phosphatidate phosphatase (n-C16:0), EC 3.1.3.4
   1,2-dihexadecanoyl-sn-glycerol 3-phosphate + H2O → Phosphate + H+ + 1,2-Diacyl-sn-glycerol dihexadecanoyl  (cytosol)

61. palmitoyl-UDP-glucosyltransferase (monoglucosyl)
   1,2-Diacyl-sn-glycerol dihexadecanoyl + UDP-glucose → Monoglucosyl-1,2 dipalmitoylglycerol + UDP  (cytosol)

62. Lipid composition
   0.005 Phosphatidylglycerophosphate ditetradecanoyl + 0.005 Phosphatidylglycerophosphate dihexadecanoyl + 0.005 Phosphatidylglycerol dioctadecanoyl + 0.005 Diglucosyl-1,2 dipalmitoylglycerol + 0.005 Diglucosyl-1,2 dimyristoylglycerol + 0.005 Monoglucosyl-1,2 dimyristoylglycerol + 0.005 Monoglucosyl-1,2 dipalmitoylglycerol → Lipid  (cytosol)

63. palmitoyl-UDP-glucosyltransferase (diglucosyl)
   UDP-glucose + Monoglucosyl-1,2 dipalmitoylglycerol → UDP + Diglucosyl-1,2 dipalmitoylglycerol  (cytosol)

64. CDP-diacylglycerol synthetase (n-C16:0), EC 2.7.7.41
   CTP + 1,2-dihexadecanoyl-sn-glycerol 3-phosphate → PPi + H+ + CDP-1,2-dihexadecanoylglycerol  (cytosol)

65. Phosphatidylglycerol synthase (n-C16:0), EC 2.7.8.5
   CDP-1,2-dihexadecanoylglycerol + Glycerol-3-phosphate → CMP + Phosphatidylglycerophosphate dihexadecanoyl  (cytosol)

66. Hydrogen selenide:NADP+ oxidoreductase, EC 1.8.1.2
   3 H2O + 3 NADPH + Selenide → 3 NADP + 10 H+ + Selenite  (cytosol)

67. 4-amino-2-methyl-5-phosphomethylpyrimidine synthetase
   H2O + AIR → 2 Formate + 4 H+ + 4-Amino-5-phosphomethyl-2-methylpyrimidine  (cytosol)

68. DNA replication
   dATP + 0.5 dCTP + TTP + 0.5 dGTP + 4 ATP + H2O → DNA replication + 4 ADP + 4 Phosphate + PPi  (cytosol)

69. phosphoribosylaminoimidazole carboxylase (ATP-dependent)
   H2O + ATP + CO2 + AIR → ADP + Phosphate + 2 H+ + 5'-Phosphoribosyl-4-carboxy-5-aminoimidazole  (cytosol)

70. RNA transcription
   0.5 CTP + 0.5 UTP + 2 ATP + 0.5 GTP + H2O → RNA transcription + 2 ADP + 2 Phosphate + PPi  (cytosol)

71. Fatty Acid Biosynthesis (N-C18:0)
   16 NADPH + 15 H+ + Acetoacetyl-ACP + 7 Malonyl-acyl-carrierprotein- → 8 H2O + 16 NADP + 7 CO2 + 7 ACP + Octadecanoyl-ACP  (cytosol)

72. 1-octadecanoyl-sn-glycerol 3-phosphate O-acyltransferase (n-C18:0), EC 2.3.1.51
   1-octadecanoyl-sn-glycerol 3-phosphate + Octadecanoyl-ACP + 2 H+ → 1,2-dioctadecanoyl-sn-glycerol 3-phosphate + ACP  (cytosol)

73. CDP-diacylglycerol synthetase (n-C18:0), EC 2.7.7.41
   CTP + 1,2-dioctadecanoyl-sn-glycerol 3-phosphate → CDP-1,2-dioctadecanoylglycerol + PPi + H+  (cytosol)

74. Phosphatidylglycerol synthase (n-C18:0), EC 2.7.8.5
   Glycerol-3-phosphate + CDP-1,2-dioctadecanoylglycerol → Phosphatidylglycerophosphate dioctadecanoyl + CMP  (cytosol)

75. phosphatidylglycerol phosphate phosphatase (n-C18:0), EC 3.1.3.27
   H2O + Phosphatidylglycerophosphate dioctadecanoyl → Phosphate + H+ + Phosphatidylglycerol dioctadecanoyl  (cytosol)

76. glycerol-3-phosphate acyltransferase (C18:0), EC 2.3.1.15
   H+ + Glycerol-3-phosphate + Octadecanoyl-ACP → ACP + 1-octadecanoyl-sn-glycerol 3-phosphate  (cytosol)

77. glycerol-3-phosphate acyltransferase (C14:0), EC 2.3.1.15
   Glycerol-3-phosphate + Myristoyl-ACP → ACP + 1-tetradecanoyl-sn-glycerol 3-phosphate  (cytosol)

78. 1-tetradecanoyl-sn-glycerol 3-phosphate O-acyltransferase (n-C14:0), EC 2.3.1.51
   1-tetradecanoyl-sn-glycerol 3-phosphate + H+ + Myristoyl-ACP → 1,2-ditetradecanoyl-sn-glycerol 3-phosphate + ACP  (cytosol)

79. Phosphatidate phosphatase (n-C14:0), EC 3.1.3.4
   1,2-ditetradecanoyl-sn-glycerol 3-phosphate + H2O → 1,2-Diacyl-sn-glycerol ditetradecanoyl + Phosphate + H+  (cytosol)

80. myristoyl-UDP-glucosyltransferase (monoglucosyl)
   UDP-glucose + 1,2-Diacyl-sn-glycerol ditetradecanoyl → UDP + Monoglucosyl-1,2 dimyristoylglycerol  (cytosol)

81. myristoyl-UDP-glucosyltransferase (diglucosyl)
   UDP-glucose + Monoglucosyl-1,2 dimyristoylglycerol → UDP + Diglucosyl-1,2 dimyristoylglycerol  (cytosol)

82. CDP-diacylglycerol synthetase (n-C14:0), EC 2.7.7.41
   CTP + 1,2-ditetradecanoyl-sn-glycerol 3-phosphate → PPi + H+ + CDP-1,2-ditetradecanoylglycerol  (cytosol)

83. Phosphatidylglycerol synthase (n-C14:0), EC 2.7.8.5
   CDP-1,2-ditetradecanoylglycerol + Glycerol-3-phosphate → CMP + Phosphatidylglycerophosphate ditetradecanoyl  (cytosol)

84. Glutamyl-tRNA Reductase, EC 1.2.1.70, 6.1.1.17
   8 ATP + 8 NADPH + 8 L-Glutamate → 8 NADP + 8 PPi + 8 AMP + 8 L-Glutamate1-semialdehyde  (cytosol)

85. Nitrite:(acceptor) oxidoreductase, EC 1.7.99.4
   Nitrite + 2 Cytochrome c3+ + H2O ⇌ 2 Cytochrome c2+ + Nitrate + 3 H+  (cytosol)
   Genes: sec:SCH_1578 or mct:MCR_0747 or mct:MCR_0746 or vct:JV59_18560 or csz:CSSP291_07365 or mct:MCR_0749

86. Cytochrome C Oxidase, EC 1.7.2.1, 1.9.3.1
   O2 + 4 H+ + 4 Cytochrome c2+ ⇌ 2 H2O + 4 Cytochrome c3+  (cytosol)
   Genes: pmeg:FNZ07_15310 or hhy:Halhy_4875

87. Thiosulfate:ferricytochrome-c oxidoreductase, EC 1.8.2.2
   2 H2S2O3 + 2 Cytochrome c3+ → Tetrathionate + 2 H+ + 2 Cytochrome c2+  (cytosol)

88. Acetyl-Coa Carboxylase (Biotin-Dependent), EC 6.4.1.2
   Carboxybiotin-carboxyl-carrier protein + Acetyl-CoA ⇌ Holo-[carboxylase] + Malonyl-CoA  (cytosol)
   Genes: mct:MCR_1424 or mct:MCR_1612

89. B-Ketoacyl Synthetase (Palmitate, N-C16:0)
   14 NADPH + Acetyl-CoA + 20 H+ + 7 Malonyl-CoA → 6 H2O + 14 NADP + 8 CoA + 7 CO2 + Palmitate  (cytosol)

90. biotin carboxylase, EC 6.3.4.14
   ATP + H2CO3 + Holo-[carboxylase] ⇌ ADP + Phosphate + H+ + Carboxybiotin-carboxyl-carrier protein  (cytosol)
   Genes: mct:MCR_0840

Genes: gem:GM21_2851, psf:PSE_3210, mct:MCR_1291, same:SAMCFNEI73_Ch0038, mbas:ALGA_0544, mct:MCR_1111, sec:SCH_1578, mct:MCR_0747, mct:MCR_0746, vct:JV59_18560, csz:CSSP291_07365, mct:MCR_0749, rbs:RHODOSMS8_02759, nja:NSJP_1464, rpe:RPE_1761, sno:Snov_3279, atm:ANT_22050, emi:Emin_1130, lje:BUE77_07800, mct:MCR_1424, mct:MCR_1612, mct:MCR_1464, mct:MCR_0596, fph:Fphi_1863, rrd:RradSPS_1358, vbs:EGM51_15505, nmd:NMBG2136_1006, ngk:NGK_0941, nmw:NMAA_0824, rub:GBA63_11955, mct:MCR_1548, mct:MCR_1547, aak:AA2016_3863, dea:FPZ08_05850, rpod:E0E05_07375, hyt:HXX25_05805, gba:J421_2715, dal:Dalk_2742, mct:MCR_0309, mct:MCR_0874, lagg:B0E33_10030, vei:Veis_0353, ymo:HRD69_07740, vbr:A6E01_11895, pth:PTH_2853, spdr:G6053_23675, bmyc:DJ92_1849, mct:MCR_1130, mct:MCR_1677, pmeg:FNZ07_15310, hhy:Halhy_4875, mct:MCR_1807, mct:MCR_0654, mct:MCR_1746, lte:JMUB4039_0651, mct:MCR_0073, mct:MCR_0407, mct:MCR_1497, dat:HRM2_16600, mct:MCR_0840, mct:MCR_1799, pfla:Pflav_073950, mct:MCR_1839, mct:MCR_0454, tpz:Tph_c09560, mct:MCR_0791, hyf:DTO96_101282, mct:MCR_0394, llm:llmg_2331, mct:MCR_0260, sld:T261_0279, ceo:ETSB_0608, mct:MCR_1078, mct:MCR_0687, mct:MCR_0323, mct:MCR_0892, bme:BMEI1779, mct:MCR_1033